One subsystem of Tepidimicrobiaceae_MAG_11_testmultiplegenomes (TheMEMOLab/SalmonMicrobialGenomeAtlas_SMGA), a genome-scale metabolic model of an organism or community that the file does not name: 5 reactions and 4 genes.
The model file names no subsystems; reactions are grouped by the subsystem or pathway that their identifiers have in BiGG, VMH, KEGG or MetaCyc, so a group may be only a fragment of its pathway.

- D-Mannose 6-phosphate ⇌ D-Mannose 1-phosphate in the cytosol. D mannose 6 phosphate 1 6 phosphomutase (EC 5.4.2.8), encoded by Tepidimicrobiaceae_MAG_11__testmultiplegenomes.RAST.CDS.1641 or Tepidimicrobiaceae_MAG_11__testmultiplegenomes.RAST.CDS.721.
- GDP + D-Mannose 1-phosphate → Phosphate + GDP-D-mannose in the cytosol. GDP D mannose 1 phosphate guanylyltransferase (EC 2.7.7.22), encoded by Tepidimicrobiaceae_MAG_11__testmultiplegenomes.RAST.CDS.721.
- GTP + D-Mannose 1-phosphate → Diphosphate + GDP-D-mannose in the cytosol. GTP alpha D mannose 1 phosphate guanylyltransferase (EC 2.7.7.13), encoded by Tepidimicrobiaceae_MAG_11__testmultiplegenomes.RAST.CDS.721.
- D-Fructose 1-phosphate ⇌ Dihydroxyacetone phosphate + D-Glyceraldehyde in the cytosol. D Fructose 1 phosphate D glyceraldehyde 3 phosphate lyase (EC 4.1.2.13), encoded by Tepidimicrobiaceae_MAG_11__testmultiplegenomes.RAST.CDS.1458.
- NAD+ + D-Sorbitol 6-phosphate ⇌ H+ + NADH + D-Fructose 6-phosphate in the cytosol. D sorbitol 6 phosphate NAD 2 oxidoreductase (EC 1.1.1.140), encoded by Tepidimicrobiaceae_MAG_11__testmultiplegenomes.RAST.CDS.924.

Subsystem: Fructose and mannose metabolism